One subsystem of Staphylococcus aureus subsp. aureus Mu50 (ModelSEED/ProjectNotebooks), a genome-scale metabolic model of Staphylococcus aureus subsp. aureus Mu50: 4 reactions and 4 genes.
The model file names no subsystems; reactions are grouped by the subsystem or pathway that their identifiers have in BiGG, VMH, KEGG or MetaCyc, so a group may be only a fragment of its pathway.

1. rxn05116
   2-Amino-3-oxo-4-phosphonooxybutyrate + H+ → CO2 + 3-Amino-2-oxopropyl phosphate  (cytosol)
   Genes: none (spontaneous)

2. rxn05144
   D-Ribulose5-phosphate + L-Glutamine + Glyceraldehyde3-phosphate → L-Glutamate + 2 H+ + Phosphate + Pyridoxal phosphate + 3 H2O  (cytosol)
   Genes: peg_520 and peg_519

3. O-Phospho-4-hydroxy-L-threonine phospho-lyase (adding water), EC 4.2.3.1
   H2O + 4-(Phosphonooxy)-threonine → 4-Hydroxy-L-threonine + H+ + Phosphate  (cytosol)
   Genes: peg_1329

4. D-erythrose 4-phosphate:NAD+ oxidoreductase, EC 1.2.1.72
   NAD + D-Erythrose4-phosphate + H2O ⇌ 2 H+ + NADH + 4-Phosphoerythronate  (cytosol)
   Genes: peg_772

Subsystem: Vitamin B6 metabolism